A KEGG organism pathway
Organism: Streptococcus constellatus subsp. pharyngis C818 (Prokaryotes > Bacteria > Bacilli > Streptococcus)
Projected from a reference pathway through KEGG orthologs, so not all of it need apply to this organism.

Reaction sequence 1
Step 1: 5-Phospho-alpha-D-ribose 1-diphosphate + L-Glutamine => 5-Phosphoribosylamine. 5-Phosphoribosylamine + Diphosphate + L-Glutamate <=> L-Glutamine + 5-Phospho-alpha-D-ribose 1-diphosphate + H2O (R01072, EC 2.4.2.14). Catalysed by amidophosphoribosyltransferase: purF (SCR2_0049).
Step 2: 5-Phosphoribosylamine => 5'-Phosphoribosylglycinamide. ATP + 5-Phosphoribosylamine + Glycine <=> ADP + Orthophosphate + 5'-Phosphoribosylglycinamide (R04144, EC 6.3.4.13). Catalysed by phosphoribosylamine---glycine ligase: purD (SCR2_0055).
Step 3: 5'-Phosphoribosylglycinamide => 5'-Phosphoribosyl-N-formylglycinamide. 10-Formyltetrahydrofolate + 5'-Phosphoribosylglycinamide <=> Tetrahydrofolate + 5'-Phosphoribosyl-N-formylglycinamide (R04325, EC 2.1.2.2). Catalysed by phosphoribosylglycinamide formyltransferase 1: purN (SCR2_0051).
Step 4: 5'-Phosphoribosyl-N-formylglycinamide => 2-(Formamido)-N1-(5'-phosphoribosyl)acetamidine. ATP + 5'-Phosphoribosyl-N-formylglycinamide + L-Glutamine + H2O <=> ADP + Orthophosphate + 2-(Formamido)-N1-(5'-phosphoribosyl)acetamidine + L-Glutamate (R04463, EC 6.3.5.3). Catalysed by phosphoribosylformylglycinamidine synthase: purL (SCR2_0047).
Step 5: 2-(Formamido)-N1-(5'-phosphoribosyl)acetamidine => Aminoimidazole ribotide. ATP + 2-(Formamido)-N1-(5'-phosphoribosyl)acetamidine <=> ADP + Orthophosphate + Aminoimidazole ribotide (R04208, EC 6.3.3.1). Catalysed by phosphoribosylformylglycinamidine cyclo-ligase: purM (SCR2_0050).
Step 6: Aminoimidazole ribotide => 5-Carboxyamino-1-(5-phospho-D-ribosyl)imidazole. ATP + Aminoimidazole ribotide + HCO3- <=> ADP + Orthophosphate + 5-Carboxyamino-1-(5-phospho-D-ribosyl)imidazole (R07404, EC 6.3.4.18). Catalysed by 5-(carboxyamino)imidazole ribonucleotide synthase: purK (SCR2_0057).
Step 7: 5-Carboxyamino-1-(5-phospho-D-ribosyl)imidazole <=> 1-(5-Phospho-D-ribosyl)-5-amino-4-imidazolecarboxylate (R07405, EC 5.4.99.18). Catalysed by 5-(carboxyamino)imidazole ribonucleotide mutase: purE (SCR2_0056).
Step 8: 1-(5-Phospho-D-ribosyl)-5-amino-4-imidazolecarboxylate <=> 1-(5'-Phosphoribosyl)-5-amino-4-(N-succinocarboxamide)-imidazole. ATP + 1-(5-Phospho-D-ribosyl)-5-amino-4-imidazolecarboxylate + L-Aspartate <=> ADP + Orthophosphate + 1-(5'-Phosphoribosyl)-5-amino-4-(N-succinocarboxamide)-imidazole (R04591, EC 6.3.2.6). Catalysed by phosphoribosylaminoimidazole-succinocarboxamide synthase: purC (SCR2_0046).
Step 9: 1-(5'-Phosphoribosyl)-5-amino-4-(N-succinocarboxamide)-imidazole <=> 1-(5'-Phosphoribosyl)-5-amino-4-imidazolecarboxamide. 1-(5'-Phosphoribosyl)-5-amino-4-(N-succinocarboxamide)-imidazole <=> Fumarate + 1-(5'-Phosphoribosyl)-5-amino-4-imidazolecarboxamide (R04559, EC 4.3.2.2). Catalysed by adenylosuccinate lyase: purB (SCR2_0062).
Step 10: 1-(5'-Phosphoribosyl)-5-amino-4-imidazolecarboxamide => 1-(5'-Phosphoribosyl)-5-formamido-4-imidazolecarboxamide. 10-Formyltetrahydrofolate + 1-(5'-Phosphoribosyl)-5-amino-4-imidazolecarboxamide <=> Tetrahydrofolate + 1-(5'-Phosphoribosyl)-5-formamido-4-imidazolecarboxamide (R04560, EC 2.1.2.3). Catalysed by phosphoribosylaminoimidazolecarboxamide formyltransferase / IMP cyclohydrolase: purH (SCR2_0053).
Step 11: 1-(5'-Phosphoribosyl)-5-formamido-4-imidazolecarboxamide <=> IMP. IMP + H2O <=> 1-(5'-Phosphoribosyl)-5-formamido-4-imidazolecarboxamide (R01127, EC 3.5.4.10). Catalysed by phosphoribosylaminoimidazolecarboxamide formyltransferase / IMP cyclohydrolase: purH.

Reaction sequence 2
Step 1: IMP => Xanthosine 5'-phosphate. IMP + NAD+ + H2O <=> Xanthosine 5'-phosphate + NADH + H+ (R01130, EC 1.1.1.205). Catalysed by IMP dehydrogenase: guaB (SCR2_1884).
Step 2: Xanthosine 5'-phosphate => GMP. ATP + Xanthosine 5'-phosphate + Ammonia <=> AMP + Diphosphate + GMP (R01230, EC 6.3.5.2). Catalysed by GMP synthase (glutamine-hydrolysing): guaA (SCR2_0858). Alternatively: ATP + Xanthosine 5'-phosphate + L-Glutamine + H2O <=> AMP + Diphosphate + GMP + L-Glutamate (R01231, EC 6.3.5.2). Catalysed by GMP synthase (glutamine-hydrolysing): guaA.
Step 3: GMP <=> GDP. ATP + GMP <=> ADP + GDP (R00332, EC 2.7.4.8). Catalysed by guanylate kinase: gmk (SCR2_0409).
Step 4: GDP <=> GTP. ATP + GDP <=> ADP + GTP (R00330, EC 2.7.4.6). Catalysed by nucleoside-diphosphate kinase: ndk (SCR2_0968).

Reaction sequence 3
Step 1: IMP => N6-(1,2-Dicarboxyethyl)-AMP. GTP + IMP + L-Aspartate <=> GDP + Orthophosphate + N6-(1,2-Dicarboxyethyl)-AMP (R01135, EC 6.3.4.4). Catalysed by adenylosuccinate synthase: purA (SCR2_0142).
Step 2: N6-(1,2-Dicarboxyethyl)-AMP => AMP. N6-(1,2-Dicarboxyethyl)-AMP <=> Fumarate + AMP (R01083, EC 4.3.2.2). Catalysed by adenylosuccinate lyase: purB.
Step 3: AMP <=> ADP. ATP + AMP <=> 2 ADP (R00127, EC 2.7.4.3). Catalysed by adenylate kinase: adk (SCR2_1741).
Step 4: ADP <=> ATP. ATP + NDP <=> ADP + Nucleoside triphosphate (R00331, EC 2.7.4.6). Catalysed by nucleoside-diphosphate kinase: ndk.

Reaction sequence 4
Step 1: ADP => dADP. dADP + Thioredoxin disulfide + H2O <=> Thioredoxin + ADP (R02017, EC 1.17.4.1). Catalysed by ribonucleoside-diphosphate reductase alpha chain: nrdE (SCR2_1350); ribonucleoside-diphosphate reductase beta chain: nrdF (SCR2_1352).
Step 2: dADP <=> dATP. ATP + dADP <=> ADP + dATP (R01137, EC 2.7.4.6). Catalysed by nucleoside-diphosphate kinase: ndk.
Step 3: New starting compound: GDP => dGDP. dGDP + Thioredoxin disulfide + H2O <=> GDP + Thioredoxin (R02019, EC 1.17.4.1). Catalysed by ribonucleoside-diphosphate reductase alpha chain: nrdE; ribonucleoside-diphosphate reductase beta chain: nrdF.
Step 4: dGDP <=> dGTP. ATP + dGDP <=> ADP + dGTP (R01857, EC 2.7.4.6). Catalysed by nucleoside-diphosphate kinase: ndk.
Step 5: New starting compound: CDP => dCDP. dCDP + Thioredoxin disulfide + H2O <=> Thioredoxin + CDP (R02024, EC 1.17.4.1). Catalysed by ribonucleoside-diphosphate reductase alpha chain: nrdE; ribonucleoside-diphosphate reductase beta chain: nrdF.
Step 6: dCDP => dCTP. ATP + dCDP <=> ADP + dCTP (R02326, EC 2.7.4.6). Catalysed by nucleoside-diphosphate kinase: ndk.
Step 7: New starting compound: UDP => dUDP. dUDP + Thioredoxin disulfide + H2O <=> Thioredoxin + UDP (R02018, EC 1.17.4.1). Catalysed by ribonucleoside-diphosphate reductase alpha chain: nrdE; ribonucleoside-diphosphate reductase beta chain: nrdF.
Step 8: dUDP => dUTP. ATP + dUDP <=> ADP + dUTP (R02331, EC 2.7.4.6). Catalysed by nucleoside-diphosphate kinase: ndk.

Further reactions
Inosine <=> Hypoxanthine. Inosine + Orthophosphate <=> Hypoxanthine + alpha-D-Ribose 1-phosphate (R01863, EC 2.4.2.1). Catalysed by purine-nucleoside phosphorylase: punA (SCR2_1296); purine-nucleoside phosphorylase: deoD (SCR2_1295).
Guanosine <=> Guanine. Guanosine + Orthophosphate <=> Guanine + alpha-D-Ribose 1-phosphate (R02147, EC 2.4.2.1). Catalysed by purine-nucleoside phosphorylase: punA; purine-nucleoside phosphorylase: deoD.
D-Ribose 5-phosphate => 5-Phospho-alpha-D-ribose 1-diphosphate. ATP + D-Ribose 5-phosphate <=> AMP + 5-Phospho-alpha-D-ribose 1-diphosphate (R01049, EC 2.7.6.1). Catalysed by ribose-phosphate pyrophosphokinase: prs1 (SCR2_0041), SCR2_0718.
1-(5'-Phosphoribosyl)-5-amino-4-imidazolecarboxamide <=> 5-Amino-4-imidazolecarboxyamide. 1-(5'-Phosphoribosyl)-5-amino-4-imidazolecarboxamide + Diphosphate <=> 5-Amino-4-imidazolecarboxyamide + 5-Phospho-alpha-D-ribose 1-diphosphate (R04378, EC 2.4.2.7). Catalysed by adenine phosphoribosyltransferase: apt (SCR2_0660).
Hypoxanthine => IMP. IMP + Diphosphate <=> Hypoxanthine + 5-Phospho-alpha-D-ribose 1-diphosphate (R01132, EC 2.4.2.8). Catalysed by hypoxanthine phosphoribosyltransferase: hpt (SCR2_0013).
Adenine <=> Deoxyadenosine. Deoxyadenosine + Orthophosphate <=> Adenine + 2-Deoxy-D-ribose 1-phosphate (R02557, EC 2.4.2.1). Catalysed by purine-nucleoside phosphorylase: punA; purine-nucleoside phosphorylase: deoD.
dAMP <=> dADP. ATP + dAMP <=> ADP + dADP (R01547, EC 2.7.4.3). Catalysed by adenylate kinase: adk.
Deoxyinosine <=> Hypoxanthine. Deoxyinosine + Orthophosphate <=> Hypoxanthine + 2-Deoxy-D-ribose 1-phosphate (R02748, EC 2.4.2.1). Catalysed by purine-nucleoside phosphorylase: punA; purine-nucleoside phosphorylase: deoD.
AMP <=> Adenine. AMP + Diphosphate <=> Adenine + 5-Phospho-alpha-D-ribose 1-diphosphate (R00190, EC 2.4.2.7). Catalysed by adenine phosphoribosyltransferase: apt.
Adenosine <=> Adenine. Adenosine + Orthophosphate <=> Adenine + alpha-D-Ribose 1-phosphate (R01561, EC 2.4.2.1). Catalysed by purine-nucleoside phosphorylase: punA; purine-nucleoside phosphorylase: deoD.
Xanthine => Xanthosine 5'-phosphate. Xanthosine 5'-phosphate + Diphosphate <=> Xanthine + 5-Phospho-alpha-D-ribose 1-diphosphate (R02142, EC 2.4.2.8). Catalysed by hypoxanthine phosphoribosyltransferase: hpt.
Xanthosine <=> Xanthine. Xanthosine + Orthophosphate <=> Xanthine + alpha-D-Ribose 1-phosphate (R02297, EC 2.4.2.1). Catalysed by purine-nucleoside phosphorylase: punA; purine-nucleoside phosphorylase: deoD.
Carbamoyl phosphate => HCO3- + Ammonia. ATP + Ammonia + HCO3- <=> ADP + Carbamoyl phosphate + H2O (R00150, EC 2.7.2.2). Catalysed by carbamate kinase: arcC (SCR2_0576).
P1,P4-Bis(5'-adenosyl)tetraphosphate => ADP. P1,P4-Bis(5'-adenosyl)tetraphosphate + H2O <=> 2 ADP (R00125, EC 3.6.1.41). Catalysed by bis(5'-nucleosyl)-tetraphosphatase (symmetrical): SCR2_1517.
ATP => dATP. ATP + Formate <=> dATP + CO2 + H2O (R11634, EC 1.1.98.6). Catalysed by ribonucleoside-triphosphate reductase (formate): nrdD (SCR2_1784).
GMP => IMP. IMP + Ammonia + NADP+ <=> GMP + NADPH + H+ (R01134, EC 1.7.1.7). Catalysed by GMP reductase: guaC (SCR2_0838).
Guanine => GMP. GMP + Diphosphate <=> Guanine + 5-Phospho-alpha-D-ribose 1-diphosphate (R01229, EC 2.4.2.8). Catalysed by hypoxanthine phosphoribosyltransferase: hpt.
dGTP => dGMP. dGTP + H2O <=> dGMP + Diphosphate (R01855, EC 3.6.1.-). Catalysed by XTP/dITP diphosphohydrolase: SCR2_1451.
dGMP <=> dGDP. ATP + dGMP <=> ADP + dGDP (R02090, EC 2.7.4.8). Catalysed by guanylate kinase: gmk.
N6-Succino-2-amino-2'-deoxyadenylate => dZMP. N6-Succino-2-amino-2'-deoxyadenylate <=> dZMP + Fumarate (R12851, EC 4.3.2.2). Catalysed by adenylosuccinate lyase: purB.
dZMP => dZDP. dZMP + ATP <=> dZDP + ADP (R12852, EC 2.7.4.8). Catalysed by guanylate kinase: gmk.
dZDP => dZTP. dZDP + ATP <=> dZTP + ADP (R12853, EC 2.7.4.6). Catalysed by nucleoside-diphosphate kinase: ndk.
Deoxyguanosine <=> Guanine. Deoxyguanosine + Orthophosphate <=> Guanine + 2-Deoxy-D-ribose 1-phosphate (R01969, EC 2.4.2.1). Catalysed by purine-nucleoside phosphorylase: punA; purine-nucleoside phosphorylase: deoD.
GTP => Guanosine 3'-diphosphate 5'-triphosphate. ATP + GTP <=> AMP + Guanosine 3'-diphosphate 5'-triphosphate (R00429, EC 2.7.6.5). Catalysed by GTP diphosphokinase / guanosine-3',5'-bis(diphosphate) 3'-diphosphatase: relA (SCR2_1633); GTP pyrophosphokinase: SCR2_0720.
Guanosine 3',5'-bis(diphosphate) <=> GDP. Guanosine 3',5'-bis(diphosphate) + H2O <=> GDP + Diphosphate (R00336, EC 3.1.7.2). Catalysed by GTP diphosphokinase / guanosine-3',5'-bis(diphosphate) 3'-diphosphatase: relA.
GTP => dGTP. GTP + Formate <=> dGTP + CO2 + H2O (R11633, EC 1.1.98.6). Catalysed by ribonucleoside-triphosphate reductase (formate): nrdD.
IDP <=> ITP. ATP + IDP <=> ADP + ITP (R00722, EC 2.7.4.6). Catalysed by nucleoside-diphosphate kinase: ndk.
ITP => IMP. ITP + H2O <=> IMP + Diphosphate (R00720, EC 3.6.1.66). Catalysed by XTP/dITP diphosphohydrolase: SCR2_1451.
ADP-ribose => D-Ribose 5-phosphate. ADP-ribose + H2O <=> AMP + D-Ribose 5-phosphate (R01054, EC 3.6.1.13, 3.6.1.-). Catalysed by ADP-ribose diphosphatase: SCR2_0538.
alpha-D-Ribose 1-phosphate <=> D-Ribose 5-phosphate (R01057, EC 5.4.2.2). Catalysed by phosphoglucomutase: SCR2_0662, pgm (SCR2_0726).
XTP => Xanthosine 5'-phosphate. XTP + H2O <=> Xanthosine 5'-phosphate + Diphosphate (R02720, EC 3.6.1.66). Catalysed by XTP/dITP diphosphohydrolase: SCR2_1451.
dIDP <=> dITP. ATP + dIDP <=> ADP + dITP (R03530, EC 2.7.4.6). Catalysed by nucleoside-diphosphate kinase: ndk.
dITP => 2'-Deoxyinosine 5'-phosphate. dITP + H2O <=> 2'-Deoxyinosine 5'-phosphate + Diphosphate (R03531, EC 3.6.1.66). Catalysed by XTP/dITP diphosphohydrolase: SCR2_1451.

This pathway is Purine metabolism - Streptococcus constellatus subsp. pharyngis C818.
KEGG pathway scos00230
Class: Metabolism > Nucleotide metabolism

Modules complete in this genome
De novo purine biosynthesis, PRPP + glutamine => IMP (M00048)
Adenine ribonucleotide biosynthesis, IMP => ADP,ATP (M00049)
Guanine ribonucleotide biosynthesis, IMP => GDP,GTP (M00050)
Deoxyribonucleotide biosynthesis, ADP/GDP/CDP/UDP => dATP/dGTP/dCTP/dUTP (M00053)
PRPP biosynthesis, ribose-5P => PRPP (M00005)
